Purine metabolism in Bacteroides cellulosilyticus
Subsystem of 246787.511 (emmamglass/ProbioticsAndWomensHealth), a genome-scale metabolic model of Bacteroides cellulosilyticus. It holds 73 reactions and 110 genes.
The model file names no subsystems; reactions are grouped by the subsystem or pathway that their identifiers have in BiGG, VMH, KEGG or MetaCyc, so a group may be only a fragment of its pathway.
Gene identifiers with a prefix, such as oxy:HCG48_15465, appear to be sequence matches in KEGG and can belong to other species.

1. Adenylate Cyclase, Nucleus (rxn35429_c), EC 4.6.1.1
   ATP => PPi + H+ + cAMP  (cytosol)
   Genes: oxy:HCG48_15465 or cyc:PCC7424_5004 or aalg:AREALGSMS7_02191 or sulr:B649_05835 or bof:FQV39_14950 or oni:Osc7112_5909 or len:LEP3755_10520 or lep:Lepto7376_4199 or aqd:D1816_19155 or rhl:LPU83_pLPU83d0820 or lacs:H4075_00295 or cyc:PCC7424_5806 or arp:NIES39_E02730 or same:SAMCFNEI73_pA0217 or scu:SCE1572_30115 or dori:FH5T_13955 or lfs:HFV01_24045 or dsl:Dacsa_1495 or mtt:Ftrac_1305 or aba:Acid345_2395 or oac:Oscil6304_3947 or lbo:LBWT_16550 or ter:Tery_3412 or mic:Mic7113_1153 or rga:RGR602_CH00817 or sok:D0B54_20820 or marb:CJ263_19585 or bcel:BcellWH2_02299 or mgel:G5B37_01535 or cmr:Cycma_3864

2. Adenosine 3',5'-Phosphate 5'-Nucleotidohydrolase, Nucleus (rxn35432_c), EC 3.1.4.17, 3.1.4.53
   H2O + cAMP => AMP + H+  (cytosol)
   Genes: pola:BXQ17_04500 or mbf:BHV42_08000 or nvn:NVIE_028520 or dfe:Dfer_0992 or ccoh:SAMEA4530647_0482 or fsy:FsymDg_3445 or tee:Tel_05955 or gdi:GDI1164 or tah:SU86_008830

3. Guanylate Cyclase, Nucleus (rxn35443_c), EC 4.6.1.1, 4.6.1.2
   GTP => cGMP + PPi + H+  (cytosol)
   Genes: oxy:HCG48_15465 or cyc:PCC7424_5004 or aalg:AREALGSMS7_02191 or sulr:B649_05835 or bof:FQV39_14950 or oni:Osc7112_5909 or len:LEP3755_10520 or lep:Lepto7376_4199 or aqd:D1816_19155 or rhl:LPU83_pLPU83d0820 or lacs:H4075_00295 or cyc:PCC7424_5806 or arp:NIES39_E02730 or same:SAMCFNEI73_pA0217 or scu:SCE1572_30115 or dori:FH5T_13955 or lfs:HFV01_24045 or dsl:Dacsa_1495 or mtt:Ftrac_1305 or aba:Acid345_2395 or oac:Oscil6304_3947 or lbo:LBWT_16550 or ter:Tery_3412 or mic:Mic7113_1153 or rga:RGR602_CH00817 or sok:D0B54_20820 or marb:CJ263_19585 or bcel:BcellWH2_02299 or mgel:G5B37_01535 or cmr:Cycma_3864

4. Sulfate Adenylyltransferase (rxn33490_c), EC 2.7.7.4
   APS + PPi => Sulfate + ATP  (cytosol)
   Genes: alus:STSP2_00020 or cfm:BJL90_12025 or kqi:F1D05_05550 or apb:SAR116_1532 or sse:Ssed_2960 or bcel:BcellWH2_00895 or kna:B0W47_02390 or bcel:BcellWH2_00896 or bbt:BBta_6984

5. Adenylylsulfate Kinase (rxn27688_c), EC 2.7.1.25
   ATP + APS <=> 3-phosphoadenylylsulfate + ADP + H+  (cytosol)
   Genes: alus:STSP2_00020 or cfm:BJL90_12025 or bcel:BcellWH2_00897 or apb:SAR116_1532 or kna:B0W47_02390 or bbt:BBta_6984

6. 5'-Nucleotidase (rxn31973_c), EC 3.1.3.5
   H2O + AMP => Adenosine + Phosphate  (cytosol)
   Genes: dun:FDZ78_08885 or afs:AFR_42125 or bcel:BcellWH2_02041 or bcel:BcellWH2_03932 or bcel:BcellWH2_03712 or ego:BBD34_12355

7. Purine Nucleoside Phosphorylase (rxn30188_c), EC 2.4.2.1
   Phosphate + Adenosine <=> Adenine + Ribose 1-phosphate  (cytosol)
   Genes: bcel:BcellWH2_01482

8. ADENPRIBOSYLTRAN-RXN (rxn38024_c), EC 2.4.2.7, 2.4.2.8
   PRPP + Adenine => PPi + AMP + H+  (cytosol)
   Genes: fnu:FN2073 or bcel:BcellWH2_04142 or paeu:BN889_05176 or bcel:BcellWH2_02675

9. Amp Phosphoribohydrolase (rxn15018_c), EC 3.2.2.4
   H2O + AMP <=> alpha-D-Ribose 5-phosphate + Adenine  (cytosol)
   Genes: bcel:BcellWH2_05369 or mve:X875_5280

10. Deoxyadenosine:orthophosphate ribosyltransferase (rxn01859_c), EC 2.4.2.1
   Adenine + deoxyribose-1-phosphate => Phosphate + Deoxyadenosine  (cytosol)
   Genes: bcel:BcellWH2_01482

11. Inosine:Phosphate Alpha-D-Ribosyltransferase (rxn01358_c), EC 2.4.2.1, 2.4.2.15
   HYXN + Ribose 1-phosphate => Phosphate + Inosine  (cytosol)
   Genes: bcel:BcellWH2_01482

12. 5'-AMP nucleotidase (rxn30907_c), EC 3.1.3.5, 3.1.3.99
   H2O + IMP <=> Inosine + Phosphate  (cytosol)
   Genes: dun:FDZ78_08885 or afs:AFR_42125 or bcel:BcellWH2_02041 or bcel:BcellWH2_03932 or bcel:BcellWH2_03712 or ego:BBD34_12355

13. Xanthosine:Orthophosphate Ribosyltransferase (rxn33382_c), EC 2.4.2.-, 2.4.2.1
   XAN + Ribose 1-phosphate => Phosphate + Xanthosine  (cytosol)
   Genes: bcel:BcellWH2_01482

14. Purine Nucleoside Phosphorylase (rxn30189_c), EC 2.4.2.1, 2.4.2.15
   Guanine + Ribose 1-phosphate => Phosphate + Guanosine  (cytosol)
   Genes: bcel:BcellWH2_01482

15. 5'-AMP nucleotidase (rxn30908_c), EC 3.1.3.5
   GMP + H2O <=> Guanosine + Phosphate  (cytosol)
   Genes: dun:FDZ78_08885 or afs:AFR_42125 or bcel:BcellWH2_02041 or bcel:BcellWH2_03932 or bcel:BcellWH2_03712 or ego:BBD34_12355

16. 2'-Deoxyadenosine 5'-monophosphate phosphohydrolase (rxn33474_c), EC 3.1.3.5
   dAMP + H2O => Deoxyadenosine + Phosphate  (cytosol)
   Genes: dun:FDZ78_08885 or afs:AFR_42125 or bcel:BcellWH2_02041 or bcel:BcellWH2_03932 or bcel:BcellWH2_03712 or ego:BBD34_12355

17. APS:ATP adenylyltransferase (rxn35431_c), EC 2.7.7.53
   ATP + APS => AppppA + Sulfate + H+  (cytosol)
   Genes: paeq:R50912_01205 or ocn:CUC15_19120 or phn:PAEH1_10390

18. ADP:ATP adenylyltransferase (rxn35428_c), EC 2.7.7.53
   ATP + ADP => Phosphate + H+ + AppppA  (cytosol)
   Genes: paeq:R50912_01205 or ocn:CUC15_19120 or phn:PAEH1_10390

19. Diphosphate 5-Phospho-Alpha-D-Ribosyltransferase (rxn32386_c), EC 2.4.2.22, 2.4.2.7, 2.4.2.8
   Guanine + PRPP => PPi + H+ + GMP  (cytosol)
   Genes: fnu:FN2073 or bcel:BcellWH2_04142 or paeu:BN889_05176 or bcel:BcellWH2_00511 or rhz:RHPLAN_43240 or bcel:BcellWH2_02675

20. Guanylate Kinase (rxn32176_c), EC 2.7.4.8
   ATP + H+ + GMP <=> ADP + GDP  (cytosol)
   Genes: bcel:BcellWH2_01392

21. 1-(5'-Phosphoribosyl)-5-Amino-4-Imidazolecarboxamide:Pyrophosphate Phosphoribosyltransferase (rxn03039_c), EC 2.4.2.7
   5-Amino-4-imidazolecarboxyamide + PRPP => AICAR + PPi + H+  (cytosol)
   Genes: fnu:FN2073 or bcel:BcellWH2_02675

22. 10-Formyltetrahydrofolate:5'-phosphoribosyl-5-amino-4- (rxn27692_c), EC 2.1.2.3
   10-Formyltetrahydrofolate + AICAR <=> Tetrahydrofolate + FAICAR  (cytosol)
   Genes: bcel:BcellWH2_03940 or bcel:BcellWH2_03568

23. Phosphoribosylglycinamide Formyltransferase (rxn32750_c), EC 2.1.2.2
   10-Formyltetrahydrofolate + GAR <=> H+ + Tetrahydrofolate + N-Formyl-GAR  (cytosol)
   Genes: bcel:BcellWH2_00095 or bcel:BcellWH2_02475

24. Phosphoribosylformylglycinamidine Synthase (rxn32174_c), EC 6.3.5.3
   N-Formyl-GAR + H2O + ATP + L-Glutamine => ADP + Phosphate + L-Glutamate + H+ + 5'-Phosphoribosylformylglycinamidine  (cytosol)
   Genes: bcel:BcellWH2_01314

25. Phosphoribosylformylglycinamidine Cyclo-Ligase (rxn32851_c), EC 6.3.3.1
   5'-Phosphoribosylformylglycinamidine + ATP <=> AIR + ADP + Phosphate + H+  (cytosol)
   Genes: bcel:BcellWH2_04122

26. IMP 1,2-hydrolase (decyclizing) (rxn30710_c), EC 2.1.2.3, 3.5.4.10
   FAICAR => IMP + H2O  (cytosol)
   Genes: bcel:BcellWH2_03940 or bcel:BcellWH2_03568

27. ADENYLOSUCCINATE-SYNTHASE-RXN (rxn27686_c), EC 6.3.4.4
   GTP + L-Aspartate + IMP => GDP + Adenylosuccinate + Phosphate + 2 H+  (cytosol)
   Genes: bcel:BcellWH2_01457

28. 6-N-(1,2-dicarboxyethyl)AMP AMP-lyase (rxn27708_c), EC 4.3.2.2
   Adenylosuccinate <=> AMP + Fumarate  (cytosol)
   Genes: bcel:BcellWH2_01878

29. 6-N-(1,2-Dicarboxyethyl)Amp Amp-Lyase (rxn35698_c), EC 4.3.2.2
   SAICAR <=> Fumarate + AICAR  (cytosol)
   Genes: bcel:BcellWH2_01878

30. IMP dehydrogenase (rxn27944_c), EC 1.1.1.205
   H2O + NAD + IMP <=> NADH + H+ + XMP  (cytosol)
   Genes: bcel:BcellWH2_01895 or mig:Metig_1011 or tko:TK0194

31. Xanthosine 5'-Phosphate Phosphohydrolase (rxn33762_c), EC 3.1.3.5
   XMP + H2O => Xanthosine + Phosphate  (cytosol)
   Genes: dun:FDZ78_08885 or afs:AFR_42125 or bcel:BcellWH2_02041 or bcel:BcellWH2_03932 or bcel:BcellWH2_03712 or ego:BBD34_12355

32. Gmp Synthetase (rxn27919_c), EC 6.3.4.1, 6.3.5.2
   ATP + NH3 + XMP => PPi + AMP + 3 H+ + GMP  (cytosol)
   Genes: bcel:BcellWH2_03882 or bcel:BcellWH2_04209

33. GMP synthase (rxn38134_c), EC 6.3.5.2
   H2O + ATP + L-Glutamine + XMP => PPi + AMP + L-Glutamate + 3 H+ + GMP  (cytosol)
   Genes: bcel:BcellWH2_03882 or bcel:BcellWH2_04209

34. 2'-Deoxyguanosine 5'-diphosphate:oxidized-thioredoxin (rxn30429_c), EC 1.17.4.1
   GDP + trdrd <=> dGDP + H2O + trdox  (cytosol)
   Genes: bcel:BcellWH2_00718 or bcel:BcellWH2_00717 or apr:Apre_1700 or bcel:BcellWH2_01612

35. Dgmp Phosphotransferase (rxn32939_c), EC 2.7.4.12, 2.7.4.8
   ATP + H+ + dGMP <=> ADP + dGDP  (cytosol)
   Genes: bcel:BcellWH2_01392

36. Dgdp Phosphotransferase (rxn33383_c), EC 2.7.4.6
   ATP + dGDP <=> ADP + dGTP  (cytosol)
   Genes: bcel:BcellWH2_04463

37. 2'-Deoxyguanosine 5'-triphosphate diphosphohydrolase (rxn32974_c), EC 3.6.1.-, 3.6.1.19
   H2O + dGTP => PPi + 2 H+ + dGMP  (cytosol)
   Genes: bun:Bun01g_36390 or bcel:BcellWH2_02799

38. 2'-Deoxyguanosine 5'-monophosphate phosphohydrolase (rxn32378_c), EC 3.1.3.5
   dGMP + H2O => Deoxyguanosine + Phosphate  (cytosol)
   Genes: dun:FDZ78_08885 or afs:AFR_42125 or bcel:BcellWH2_02041 or bcel:BcellWH2_03932 or bcel:BcellWH2_03712 or ego:BBD34_12355

39. dGTP triphosphohydrolase (rxn01352_c), EC 3.1.5.1
   H2O + dGTP <=> Deoxyguanosine + H+ + Triphosphate  (cytosol)
   Genes: bcel:BcellWH2_02335

40. 2'-Deoxyguanosine 5'-Triphosphate:Oxydized-Thioredoxin 2'-Oxidoreductase (rxn05234_c), EC 1.17.4.2
   GTP + trdrd <=> H2O + dGTP + trdox  (cytosol)
   Genes: cfm:BJL90_04050

41. dATP:pyruvate O2-phosphotransferase (rxn35430_c), EC 2.7.1.40
   Phosphoenolpyruvate + H+ + dGDP <=> Pyruvate + dGTP  (cytosol)
   Genes: bcel:BcellWH2_03137

42. GTP:pyruvate 2-O-phosphotransferase (rxn35442_c), EC 2.7.1.40
   GDP + Phosphoenolpyruvate + H+ <=> Pyruvate + GTP  (cytosol)
   Genes: bcel:BcellWH2_03137

43. dATP:pyruvate 2-O-phosphotransferase (rxn35439_c), EC 2.7.1.40
   Phosphoenolpyruvate + H+ + dADP <=> Pyruvate + dATP  (cytosol)
   Genes: bcel:BcellWH2_03137

44. 2'-Deoxyadenosine 5'-Triphosphate:Oxydized-Thioredoxin 2'-Oxidoreductase (rxn05232_c), EC 1.17.4.2
   ATP + trdrd <=> H2O + dATP + trdox  (cytosol)
   Genes: cfm:BJL90_04050

45. Dadp Phosphotransferase (rxn31847_c), EC 2.7.4.6
   ATP + dADP <=> ADP + dATP  (cytosol)
   Genes: bcel:BcellWH2_04463

46. 2'-Deoxyadenosine 5'-diphosphate:oxidized-thioredoxin (rxn30428_c), EC 1.17.4.1
   ADP + trdrd <=> dADP + H2O + trdox  (cytosol)
   Genes: bcel:BcellWH2_00718 or bcel:BcellWH2_00717 or apr:Apre_1700 or bcel:BcellWH2_01612

47. Atp:Damp Phosphotransferase (rxn32473_c), EC 2.7.4.11, 2.7.4.3
   ATP + H+ + dAMP <=> ADP + dADP  (cytosol)
   Genes: bcel:BcellWH2_04141

48. Hypoxanthine Phosphoribosyltransferase (rxn32969_c), EC 2.4.2.8
   HYXN + PRPP => PPi + H+ + IMP  (cytosol)
   Genes: bcel:BcellWH2_04142 or paeu:BN889_05176

49. 3.6.4.9-RXN (rxn38233_c), EC 3.6.1.15, 3.6.1.3, 3.6.1.5
   H2O + ATP => ADP + Phosphate + H+  (cytosol)
   Genes: saf:SULAZ_1426 or leg:ABH19_01960 or cia:BEN51_12455 or mabl:MMASJCM_2905 or bcel:BcellWH2_00571 or pswu:SY83_02975

50. Glutamine Ribosylpyrophosphate 5-Phosphate Amidotransferase (rxn28100_c), EC 2.4.2.14
   H2O + L-Glutamine + PRPP => 5-Phosphoribosylamine + PPi + L-Glutamate + H+  (cytosol)
   Genes: bcel:BcellWH2_04384 or bcel:BcellWH2_05273

51. Phosphoribosylglycinamide Synthetase (rxn27916_c), EC 6.3.4.13
   ATP + Glycine + 5-Phosphoribosylamine => ADP + Phosphate + H+ + GAR  (cytosol)
   Genes: bcel:BcellWH2_02944

52. Guanine Deaminase (rxn33256_c), EC 3.5.4.3
   H2O + H+ + Guanine => NH3 + XAN  (cytosol)
   Genes: bcel:BcellWH2_00967

53. Xmp:Pyrophosphate Phosphoribosyltransferase (rxn33365_c), EC 2.4.2.22, 2.4.2.8
   XAN + PRPP => PPi + H+ + XMP  (cytosol)
   Genes: bcel:BcellWH2_04142 or paeu:BN889_05176 or bcel:BcellWH2_00511 or rhz:RHPLAN_43240

54. Adenylokinase (rxn27685_c), EC 2.7.4.3
   ATP + AMP + H+ <=> 2 ADP  (cytosol)
   Genes: bcel:BcellWH2_04141

55. Phosphoribosylaminoimidazole-Succinocarboxamide Synthetase (rxn37546_c), EC 6.3.2.6
   5'-Phosphoribosyl-4-carboxy-5-aminoimidazole + ATP + L-Aspartate => SAICAR + ADP + Phosphate + 2 H+  (cytosol)
   Genes: bcel:BcellWH2_04132

56. Gtp Diphosphokinase (rxn33193_c), EC 2.7.6.5
   ATP + GTP <=> AMP + 2 H+ + Guanosine 5'-triphosphate,3'-diphosphate  (cytosol)
   Genes: bcel:BcellWH2_03922 or awu:BEN71_09365 or bcel:BcellWH2_00312

57. Guanosine-5'-Triphosphate,3'-Diphosphate Pyrophosphatase (rxn33412_c), EC 3.6.1.11, 3.6.1.40
   Guanosine 5'-triphosphate,3'-diphosphate + H2O => Guanosine 3',5'-bis(diphosphate) + Phosphate + H+  (cytosol)
   Genes: tav:G4V39_10830 or bcel:BcellWH2_05331

58. Guanosine-3',5'-bis(diphosphate) 3'-pyrophosphohydrolase (rxn33062_c), EC 3.1.7.2
   H2O + Guanosine 3',5'-bis(diphosphate) => PPi + GDP  (cytosol)
   Genes: bcel:BcellWH2_03922 or awu:BEN71_09365 or bcel:BcellWH2_00312

59. XTP pyrophosphohydrolase (rxn01962_c), EC 3.6.1.-, 3.6.1.19, 3.6.1.66
   XTP + H2O => PPi + 2 H+ + XMP  (cytosol)
   Genes: bun:Bun01g_36390 or bcel:BcellWH2_02799

60. GTP diphosphohydrolase (diphosphate-forming) (rxn33568_c), EC 3.6.1.19, 3.6.1.8
   H2O + GTP => PPi + 2 H+ + GMP  (cytosol)
   Genes: bun:Bun01g_36390 or bcel:BcellWH2_02799

61. 5-carboxyamino-1-(5-phospho-D-ribosyl)imidazole carboxymutase (rxn05115_c), EC 5.4.99.18
   5'-Phosphoribosyl-4-carboxy-5-aminoimidazole => 5-phosphoribosyl-5-carboxyaminoimidazole + H+  (cytosol)
   Genes: bcel:BcellWH2_03245

62. 2',3'-Cyclic GMP 3'-nucleotidohydrolase (rxn19339_c), EC 3.1.4.16
   2',3'-Cyclic GMP + H2O <=> Gp + H+  (cytosol)
   Genes: bcel:BcellWH2_00693

63. 3'-nucleotidase (GMP) (rxn17765_c), EC 3.1.3.6
   H2O + Gp => Phosphate + Guanosine  (cytosol)
   Genes: bcel:BcellWH2_00693

64. 2',3'-Cyclic AMP 3'-nucleotidohydrolase (rxn19338_c), EC 3.1.4.16
   2',3'-Cyclic AMP + H2O <=> 3'-AMP + H+  (cytosol)
   Genes: bcel:BcellWH2_00693

65. 3'-Adenosine monophosphate phosphohydrolase (rxn17763_c), EC 3.1.3.6
   H2O + 3'-AMP => Phosphate + Adenosine  (cytosol)
   Genes: bcel:BcellWH2_00693

66. ATP:IDP phosphotransferase (rxn33573_c), EC 2.7.4.6
   ATP + IDP <=> ADP + ITP  (cytosol)
   Genes: bcel:BcellWH2_04463

67. Inosine 5'-triphosphate pyrophosphohydrolase (rxn32148_c), EC 3.6.1.-, 3.6.1.19, 3.6.1.8
   H2O + ITP => PPi + 2 H+ + IMP  (cytosol)
   Genes: bun:Bun01g_36390 or bcel:BcellWH2_02799

68. ATP:ADP phosphatransferase (rxn14393_c)
   =>
   Genes: bcel:BcellWH2_04463 Closed in the default model.

69. Gdp Phosphotransferase (rxn33024_c), EC 2.7.4.6
   ATP + GDP <=> ADP + GTP  (cytosol)
   Genes: bcel:BcellWH2_04463

70. Atp:Didp Phosphotransferase (rxn02517_c), EC 2.7.4.6
   dIDP + ATP <=> dITP + ADP  (cytosol)
   Genes: bcel:BcellWH2_04463

71. 2'-Deoxyinosine-5'-triphosphate pyrophosphohydrolase (rxn02518_c), EC 3.6.1.-, 3.6.1.19
   dITP + H2O => dIMP + PPi + 2 H+  (cytosol)
   Genes: bun:Bun01g_36390 or bcel:BcellWH2_02799

72. Deoxyguanosine:orthophosphate ribosyltransferase (rxn01446_c), EC 2.4.2.1, 2.4.2.4
   Guanine + deoxyribose-1-phosphate => Phosphate + Deoxyguanosine  (cytosol)
   Genes: bcel:BcellWH2_01482

73. Deoxyinosine:orthophosphate ribosyltransferase (rxn01985_c), EC 2.4.2.1, 2.4.2.4
   HYXN + deoxyribose-1-phosphate => Deoxyinosine + Phosphate  (cytosol)
   Genes: bcel:BcellWH2_01482

Genes: pola:BXQ17_04500, mbf:BHV42_08000, nvn:NVIE_028520, dfe:Dfer_0992, ccoh:SAMEA4530647_0482, fsy:FsymDg_3445, tee:Tel_05955, gdi:GDI1164, tah:SU86_008830, bcel:BcellWH2_03940, bcel:BcellWH2_03568, oxy:HCG48_15465, cyc:PCC7424_5004, aalg:AREALGSMS7_02191, sulr:B649_05835, bof:FQV39_14950, oni:Osc7112_5909, len:LEP3755_10520, lep:Lepto7376_4199, aqd:D1816_19155, rhl:LPU83_pLPU83d0820, lacs:H4075_00295, cyc:PCC7424_5806, arp:NIES39_E02730, same:SAMCFNEI73_pA0217, scu:SCE1572_30115, dori:FH5T_13955, lfs:HFV01_24045, dsl:Dacsa_1495, mtt:Ftrac_1305, aba:Acid345_2395, oac:Oscil6304_3947, lbo:LBWT_16550, ter:Tery_3412, mic:Mic7113_1153, rga:RGR602_CH00817, sok:D0B54_20820, marb:CJ263_19585, bcel:BcellWH2_02299, mgel:G5B37_01535, cmr:Cycma_3864, alus:STSP2_00020, cfm:BJL90_12025, kqi:F1D05_05550, apb:SAR116_1532, sse:Ssed_2960, bcel:BcellWH2_00895, kna:B0W47_02390, bcel:BcellWH2_00896, bbt:BBta_6984, bcel:BcellWH2_00897, dun:FDZ78_08885, afs:AFR_42125, bcel:BcellWH2_02041, bcel:BcellWH2_03932, bcel:BcellWH2_03712, ego:BBD34_12355, paeq:R50912_01205, ocn:CUC15_19120, phn:PAEH1_10390, fnu:FN2073, bcel:BcellWH2_04142, paeu:BN889_05176, bcel:BcellWH2_02675, bcel:BcellWH2_00511, rhz:RHPLAN_43240, bcel:BcellWH2_01457, bcel:BcellWH2_00718, bcel:BcellWH2_00717, apr:Apre_1700, bcel:BcellWH2_01612, bcel:BcellWH2_01895, mig:Metig_1011, tko:TK0194, saf:SULAZ_1426, leg:ABH19_01960, cia:BEN51_12455, mabl:MMASJCM_2905, bcel:BcellWH2_00571, pswu:SY83_02975, bcel:BcellWH2_04384, bcel:BcellWH2_05273, bcel:BcellWH2_04122, bcel:BcellWH2_03882, bcel:BcellWH2_04209, bcel:BcellWH2_00967, bcel:BcellWH2_04141, tav:G4V39_10830, bcel:BcellWH2_05331, bcel:BcellWH2_04132, bcel:BcellWH2_03922, awu:BEN71_09365, bcel:BcellWH2_00312, bcel:BcellWH2_01314, bcel:BcellWH2_05369, mve:X875_5280, bun:Bun01g_36390, bcel:BcellWH2_02799, bcel:BcellWH2_03245, bcel:BcellWH2_00693, bcel:BcellWH2_00095, bcel:BcellWH2_02475, cfm:BJL90_04050, bcel:BcellWH2_01392, bcel:BcellWH2_04463, bcel:BcellWH2_03137, bcel:BcellWH2_01482, bcel:BcellWH2_02335, bcel:BcellWH2_01878, bcel:BcellWH2_02944